Cardiolipin Biosynthesis CL(18:1(9Z)/22:5(4Z,7Z,10Z,13Z,16Z)/16:1(9Z)/14:0) (SMP0215939, PW217632)

Organism: Homo sapiens
Category: Metabolite Pathway / Metabolic

Reactions among these elements:
1. Dihydroxyacetone phosphate + NADH => Glycerol 3-phosphate + NAD; enzyme: Glycerol-3-phosphate dehydrogenase [NAD(+)], cytoplasmic (GPD1)
2. Oleoyl-CoA + Glycerol 3-phosphate => Coenzyme A + LysoPA(18:1(9Z)/0:0); enzyme: Glycerol-3-phosphate acyltransferase (GPAM), glycerol-3-phosphate acyltransferase
3. LysoPA(18:1(9Z)/0:0) + Osbondoyl-CoA => PA(18:1(9Z)/22:5(4Z,7Z,10Z,13Z,16Z)) + Coenzyme A; enzyme: 1-Acyl-sn-glycerol-3-phosphate acyltransferase epsilon (AGPAT5)
4. Cytidine triphosphate + PA(18:1(9Z)/22:5(4Z,7Z,10Z,13Z,16Z)) => Pyrophosphate + CDP-DG(18:1(9Z)/22:5(4Z,7Z,10Z,13Z,16Z)); enzyme: Phosphatidate cytidylyltransferase 2 (CDS2)
5. CDP-DG(18:1(9Z)/22:5(4Z,7Z,10Z,13Z,16Z)) + Glycerol 3-phosphate => PGP(18:1(9Z)/22:5(4Z,7Z,10Z,13Z,16Z)) + Cytidine monophosphate; enzyme: CDP-diacylglycerol--glycerol-3-phosphate 3-phosphatidyltransferase, mitochondrial (PGS1)

Proteins:
Glycerol-3-phosphate dehydrogenase [NAD(+)], cytoplasmic (GPD1, P21695); 1-Acyl-sn-glycerol-3-phosphate acyltransferase epsilon (AGPAT5, Q9NUQ2); Phosphatidate cytidylyltransferase 2 (CDS2, O95674); CDP-diacylglycerol--glycerol-3-phosphate 3-phosphatidyltransferase, mitochondrial (PGS1, Q32NB8); Phosphatidylglycerophosphatase and protein-tyrosine phosphatase 1 (PTPMT1, Q8WUK0); Cardiolipin synthase (CRLS1, Q9UJA2); Glycerol-3-phosphate acyltransferase

Genes in the diagram:
GPAM

Metabolites:
CDP-DG(16:1(9Z)/14:0); CDP-DG(18:1(9Z)/22:5(4Z,7Z,10Z,13Z,16Z)); Coenzyme A; Cytidine monophosphate; Cytidine triphosphate; Dihydroxyacetone phosphate; Glycerol 3-phosphate; Hydrogen Ion; LysoPA(18:1(9Z)/0:0); NAD; NADH; Oleoyl-CoA; Osbondoyl-CoA; PA(18:1(9Z)/22:5(4Z,7Z,10Z,13Z,16Z)); PG(16:0/16:0); PGP(18:1(9Z)/22:5(4Z,7Z,10Z,13Z,16Z)); Phosphate; Pyrophosphate; Water

Description:
Cardiolipin (CL) is an important component of the inner mitochondrial membrane where it constitutes about 20% of the total lipid composition. It is essential for the optimal function of numerous enzymes that are involved in mitochondrial energy metabolism (Wikipedia). Cardiolipin biosynthesis occurs mainly in the mitochondria, but there also exists an alternative synthesis route for CDP-diacylglycerol that takes place in the endoplasmic reticulum. This second route may supplement this pathway. All membrane-localized enzymes are coloured dark green in the image. First, dihydroxyacetone phosphate (or glycerone phosphate) from glycolysis is used by the cytosolic enzyme glycerol-3-phosphate dehydrogenase [NAD(+)] to synthesize sn-glycerol 3-phosphate. Second, the mitochondrial outer membrane enzyme glycerol-3-phosphate acyltransferase esterifies an acyl-group to the sn-1 position of sn-glycerol 3-phosphate to form 1-acyl-sn-glycerol 3-phosphate (lysophosphatidic acid or LPA). Third, the enzyme 1-acyl-sn-glycerol-3-phosphate acyltransferase converts LPA into phosphatidic acid (PA or 1,2-diacyl-sn-glycerol 3-phosphate) by esterifying an acyl-group to the sn-2 position of the glycerol backbone. PA is then transferred to the inner mitochondrial membrane to continue cardiolipin synthesis. Fourth, magnesium-dependent phosphatidate cytidylyltransferase catalyzes the conversion of PA into CDP-diacylglycerol. Fifth, CDP-diacylglycerol--glycerol-3-phosphate 3-phosphatidyltransferase synthesizes phosphatidylglycerophosphate (PGP). Sixth, phosphatidylglycerophosphatase and protein-tyrosine phosphatase dephosphorylates PGP to form phosphatidylglycerol (PG). Last, cardiolipin synthase catalyzes the synthesis of cardiolipin by transferring a phosphatidyl group from a second CDP-diacylglycerol to PG. It requires a divalent metal cation cofactor.

References:
PMID 16678169, PMID 21173190, PMID 22409430, PMID 16460752, PMID 24549054, PMID 7772607, PMID 14702039, PMID 17974005